# Biosynthesis of secondary metabolites - Flagellimonas sp. CMM7 (part 1 of 2)
KEGG pathway flb01110
Organism: Flagellimonas sp. CMM7 (Prokaryotes > Bacteria > Bacteroidota > Flagellimonas)
Derived from the reference map by orthology, which does not show that the pathway is active here.
Class: Pathway map

[Valine/isoleucine biosynthesis, pyruvate => valine / 2-oxobutanoate => isoleucine (module M00019, complete in this genome)]
(1) Pyruvate <=> (S)-2-Acetolactate. (S)-2-Acetolactate + CO2 <=> 2 Pyruvate (R00226, EC 2.2.1.6). Catalysed by acetolactate synthase I/II/III large subunit: ilvB (LV704_17175); acetolactate synthase I/III small subunit: ilvN (LV704_17185).
(2) (S)-2-Acetolactate <=> 3-Hydroxy-3-methyl-2-oxobutanoic acid (R05071, EC 1.1.1.86). Catalysed by ketol-acid reductoisomerase: ilvC (LV704_17190).
(3) 3-Hydroxy-3-methyl-2-oxobutanoic acid <=> (R)-2,3-Dihydroxy-3-methylbutanoate. (R)-2,3-Dihydroxy-3-methylbutanoate + NADP+ <=> 3-Hydroxy-3-methyl-2-oxobutanoic acid + NADPH + H+ (R04440, EC 1.1.1.86). Catalysed by ketol-acid reductoisomerase: ilvC.
* Alternative to steps 2-3: (S)-2-Acetolactate => (R)-2,3-Dihydroxy-3-methylbutanoate. (R)-2,3-Dihydroxy-3-methylbutanoate + NADP+ <=> (S)-2-Acetolactate + NADPH + H+ (R04439, EC 1.1.1.86). Catalysed by ketol-acid reductoisomerase: ilvC.
(4) (R)-2,3-Dihydroxy-3-methylbutanoate <=> 3-Methyl-2-oxobutanoic acid. (R)-2,3-Dihydroxy-3-methylbutanoate <=> 3-Methyl-2-oxobutanoic acid + H2O (R04441, EC 4.2.1.9). Catalysed by dihydroxy-acid dehydratase: ilvD (LV704_17170).
(5) 3-Methyl-2-oxobutanoic acid <=> L-Valine. L-Valine + 2-Oxoglutarate <=> 3-Methyl-2-oxobutanoic acid + L-Glutamate (R01214, EC 2.6.1.42). Catalysed by branched-chain amino acid aminotransferase: LV704_14340, LV704_19475.
(6) New starting compound: 2-Oxobutanoate <=> (S)-2-Aceto-2-hydroxybutanoate. Pyruvate + 2-Oxobutanoate <=> (S)-2-Aceto-2-hydroxybutanoate + CO2 (R08648, EC 2.2.1.6). Catalysed by acetolactate synthase I/II/III large subunit: ilvB; acetolactate synthase I/III small subunit: ilvN.
(7) (S)-2-Aceto-2-hydroxybutanoate <=> (R)-3-Hydroxy-3-methyl-2-oxopentanoate (R05069, EC 1.1.1.86). Catalysed by ketol-acid reductoisomerase: ilvC.
(8) (R)-3-Hydroxy-3-methyl-2-oxopentanoate <=> (R)-2,3-Dihydroxy-3-methylpentanoate. (R)-2,3-Dihydroxy-3-methylpentanoate + NADP+ <=> (R)-3-Hydroxy-3-methyl-2-oxopentanoate + NADPH + H+ (R05068, EC 1.1.1.86). Catalysed by ketol-acid reductoisomerase: ilvC.
(9) (R)-2,3-Dihydroxy-3-methylpentanoate <=> (S)-3-Methyl-2-oxopentanoic acid. (R)-2,3-Dihydroxy-3-methylpentanoate <=> (S)-3-Methyl-2-oxopentanoic acid + H2O (R05070, EC 4.2.1.9). Catalysed by dihydroxy-acid dehydratase: ilvD.
(10) (S)-3-Methyl-2-oxopentanoic acid <=> L-Isoleucine. L-Isoleucine + 2-Oxoglutarate <=> (S)-3-Methyl-2-oxopentanoic acid + L-Glutamate (R02199, EC 2.6.1.42). Catalysed by branched-chain amino acid aminotransferase: LV704_14340, LV704_19475.

[Histidine biosynthesis, PRPP => histidine (module M00026, complete in this genome)]
(1) 5-Phospho-alpha-D-ribose 1-diphosphate <=> 1-(5-Phospho-D-ribosyl)-ATP. 1-(5-Phospho-D-ribosyl)-ATP + Diphosphate <=> ATP + 5-Phospho-alpha-D-ribose 1-diphosphate (R01071, EC 2.4.2.17). Catalysed by ATP phosphoribosyltransferase: hisG (LV704_18650).
(2) 1-(5-Phospho-D-ribosyl)-ATP <=> Phosphoribosyl-AMP. 1-(5-Phospho-D-ribosyl)-ATP + H2O <=> Phosphoribosyl-AMP + Diphosphate (R04035, EC 3.6.1.31). Catalysed by phosphoribosyl-AMP cyclohydrolase / phosphoribosyl-ATP pyrophosphohydrolase: hisIE (LV704_18595).
(3) Phosphoribosyl-AMP <=> 5-(5-Phospho-D-ribosylaminoformimino)-1-(5-phosphoribosyl)-imidazole-4-carboxamide. Phosphoribosyl-AMP + H2O <=> 5-(5-Phospho-D-ribosylaminoformimino)-1-(5-phosphoribosyl)-imidazole-4-carboxamide (R04037, EC 3.5.4.19). Catalysed by phosphoribosyl-AMP cyclohydrolase / phosphoribosyl-ATP pyrophosphohydrolase: hisIE.
(4) 5-(5-Phospho-D-ribosylaminoformimino)-1-(5-phosphoribosyl)-imidazole-4-carboxamide <=> N-(5'-Phospho-D-1'-ribulosylformimino)-5-amino-1-(5''-phospho-D-ribosyl)-4-imidazolecarboxamide (R04640, EC 5.3.1.16). Catalysed by phosphoribosylformimino-5-aminoimidazole carboxamide ribotide isomerase: LV704_18615.
(5) N-(5'-Phospho-D-1'-ribulosylformimino)-5-amino-1-(5''-phospho-D-ribosyl)-4-imidazolecarboxamide <=> D-erythro-1-(Imidazol-4-yl)glycerol 3-phosphate. N-(5'-Phospho-D-1'-ribulosylformimino)-5-amino-1-(5''-phospho-D-ribosyl)-4-imidazolecarboxamide + L-Glutamine <=> D-erythro-1-(Imidazol-4-yl)glycerol 3-phosphate + 1-(5'-Phosphoribosyl)-5-amino-4-imidazolecarboxamide + L-Glutamate (R04558, EC 4.3.2.10). Catalysed by imidazole glycerol-phosphate synthase subunit HisF: hisF (LV704_18600); imidazole glycerol-phosphate synthase subunit HisH: hisH (LV704_18625).
(6) D-erythro-1-(Imidazol-4-yl)glycerol 3-phosphate <=> 3-(Imidazol-4-yl)-2-oxopropyl phosphate. D-erythro-1-(Imidazol-4-yl)glycerol 3-phosphate <=> 3-(Imidazol-4-yl)-2-oxopropyl phosphate + H2O (R03457, EC 4.2.1.19). Catalysed by imidazoleglycerol-phosphate dehydratase / histidinol-phosphatase: hisB (LV704_18630).
(7) 3-(Imidazol-4-yl)-2-oxopropyl phosphate <=> L-Histidinol phosphate. L-Histidinol phosphate + 2-Oxoglutarate <=> 3-(Imidazol-4-yl)-2-oxopropyl phosphate + L-Glutamate (R03243, EC 2.6.1.9). Catalysed by histidinol-phosphate aminotransferase: hisC (LV704_05120), LV704_17130, hisC (LV704_18635).
(8) L-Histidinol phosphate <=> L-Histidinol. L-Histidinol phosphate + H2O <=> L-Histidinol + Orthophosphate (R03013, EC 3.1.3.15). Catalysed by imidazoleglycerol-phosphate dehydratase / histidinol-phosphatase: hisB.
(9) L-Histidinol <=> L-Histidinal. L-Histidinol + NAD+ <=> L-Histidinal + NADH + H+ (R03012, EC 1.1.1.23). Catalysed by histidinol dehydrogenase: hisD (LV704_18640).
(10) L-Histidinal <=> L-Histidine. L-Histidinal + H2O + NAD+ <=> L-Histidine + NADH + H+ (R01163, EC 1.1.1.23). Catalysed by histidinol dehydrogenase: hisD.

[Heme biosynthesis, plants and bacteria, glutamate => heme (module M00121, complete in this genome)]
(1) L-Glutamate <=> L-Glutamyl-tRNA(Glu). tRNA(Glu) + L-Glutamate + ATP <=> L-Glutamyl-tRNA(Glu) + Diphosphate + AMP (R05578, EC 6.1.1.17). Catalysed by glutamyl-tRNA synthetase: gltX (LV704_08760).
(2) L-Glutamyl-tRNA(Glu) <=> (S)-4-Amino-5-oxopentanoate. L-Glutamyl-tRNA(Glu) + NADPH + H+ <=> (S)-4-Amino-5-oxopentanoate + tRNA(Glu) + NADP+ (R04109, EC 1.2.1.70). Catalysed by glutamyl-tRNA reductase: hemA (LV704_07925).
(3) (S)-4-Amino-5-oxopentanoate <=> 5-Aminolevulinate. 5-Aminolevulinate <=> (S)-4-Amino-5-oxopentanoate (R02272, EC 5.4.3.8). Catalysed by glutamate-1-semialdehyde 2,1-aminomutase: hemL (LV704_11860).
(4) 5-Aminolevulinate <=> Porphobilinogen. 2 5-Aminolevulinate <=> Porphobilinogen + 2 H2O (R00036, EC 4.2.1.24). Catalysed by porphobilinogen synthase: hemB (LV704_07970).
(5) Porphobilinogen <=> Hydroxymethylbilane. 4 Porphobilinogen + H2O <=> Hydroxymethylbilane + 4 Ammonia (R00084, EC 2.5.1.61). Catalysed by hydroxymethylbilane synthase: hemC (LV704_07930).
(6) Hydroxymethylbilane <=> Uroporphyrinogen III. Hydroxymethylbilane <=> Uroporphyrinogen III + H2O (R03165, EC 4.2.1.75). Catalysed by uroporphyrinogen-III synthase: LV704_07935, LV704_10735.
(7) Uroporphyrinogen III <=> Coproporphyrinogen III. Uroporphyrinogen III <=> Coproporphyrinogen III + 4 CO2 (R03197, EC 4.1.1.37). Catalysed by uroporphyrinogen decarboxylase: hemE (LV704_07940).
(8) Coproporphyrinogen III <=> Protoporphyrinogen IX. Coproporphyrinogen III + Oxygen <=> Protoporphyrinogen IX + 2 CO2 + 2 H2O (R03220, EC 1.3.3.3). Catalysed by coproporphyrinogen III oxidase: hemF (LV704_07955). Alternatively: Coproporphyrinogen III + 2 S-Adenosyl-L-methionine <=> Protoporphyrinogen IX + 2 CO2 + 2 L-Methionine + 2 5'-Deoxyadenosine (R06895, EC 1.3.98.3). Catalysed by oxygen-independent coproporphyrinogen III oxidase: hemN (LV704_05375).
(9) Protoporphyrinogen IX => Protoporphyrin. Protoporphyrinogen IX + 3 Acceptor <=> Protoporphyrin + 3 Reduced acceptor (R12605, EC 1.3.99.-). Catalysed by protoporphyrinogen IX oxidase: LV704_07770.
(10) Protoporphyrin <=> Heme. Protoporphyrin + Fe2+ <=> Heme + 2 H+ (R00310, EC 4.98.1.1). Catalysed by protoporphyrin/coproporphyrin ferrochelatase: hemH (LV704_07895).

[Lysine biosynthesis, DAP aminotransferase pathway, aspartate => lysine (module M00527, complete in this genome)]
(1) L-Aspartate <=> 4-Phospho-L-aspartate. ATP + L-Aspartate <=> ADP + 4-Phospho-L-aspartate (R00480, EC 2.7.2.4). Catalysed by aspartate kinase: LV704_06730; bifunctional aspartokinase / homoserine dehydrogenase 1: thrA (LV704_01200), thrA (LV704_04430).
(2) 4-Phospho-L-aspartate <=> L-Aspartate 4-semialdehyde. L-Aspartate 4-semialdehyde + Orthophosphate + NADP+ <=> 4-Phospho-L-aspartate + NADPH + H+ (R02291, EC 1.2.1.11). Catalysed by aspartate-semialdehyde dehydrogenase: LV704_09325.
(3) L-Aspartate 4-semialdehyde <=> (2S,4S)-4-Hydroxy-2,3,4,5-tetrahydrodipicolinate. L-Aspartate 4-semialdehyde + Pyruvate <=> (2S,4S)-4-Hydroxy-2,3,4,5-tetrahydrodipicolinate + H2O (R10147, EC 4.3.3.7). Catalysed by 4-hydroxy-tetrahydrodipicolinate synthase: dapA (LV704_16520).
(4) (2S,4S)-4-Hydroxy-2,3,4,5-tetrahydrodipicolinate <=> 2,3,4,5-Tetrahydrodipicolinate. 2,3,4,5-Tetrahydrodipicolinate + NAD+ + H2O <=> (2S,4S)-4-Hydroxy-2,3,4,5-tetrahydrodipicolinate + NADH + H+ (R04198, EC 1.17.1.8). Catalysed by 4-hydroxy-tetrahydrodipicolinate reductase: dapB (LV704_15120). Alternatively: 2,3,4,5-Tetrahydrodipicolinate + NADP+ + H2O <=> (2S,4S)-4-Hydroxy-2,3,4,5-tetrahydrodipicolinate + NADPH + H+ (R04199, EC 1.17.1.8). Catalysed by 4-hydroxy-tetrahydrodipicolinate reductase: dapB.
(5) 2,3,4,5-Tetrahydrodipicolinate <=> LL-2,6-Diaminoheptanedioate. LL-2,6-Diaminoheptanedioate + 2-Oxoglutarate <=> 2,3,4,5-Tetrahydrodipicolinate + L-Glutamate + H2O (R07613, EC 2.6.1.83). Catalysed by LL-diaminopimelate aminotransferase: LV704_04280.
(6) LL-2,6-Diaminoheptanedioate <=> meso-2,6-Diaminoheptanedioate (R02735, EC 5.1.1.7). Catalysed by diaminopimelate epimerase: dapF (LV704_16410).
(7) meso-2,6-Diaminoheptanedioate <=> L-Lysine. meso-2,6-Diaminoheptanedioate <=> L-Lysine + CO2 (R00451, EC 4.1.1.20). Catalysed by diaminopimelate decarboxylase: lysA (LV704_14570).

[Tryptophan biosynthesis, chorismate => tryptophan (module M00023, complete in this genome)]
(1) Chorismate <=> Anthranilate. Chorismate + Ammonia <=> Anthranilate + Pyruvate + H2O (R00985, EC 4.1.3.27). Catalysed by anthranilate synthase component I: LV704_03185; anthranilate synthase component II: LV704_03190. Alternatively: Chorismate + L-Glutamine <=> Anthranilate + Pyruvate + L-Glutamate (R00986, EC 4.1.3.27). Catalysed by anthranilate synthase component I: LV704_03185; anthranilate synthase component II: LV704_03190.
(2) Anthranilate <=> N-(5-Phospho-D-ribosyl)anthranilate. N-(5-Phospho-D-ribosyl)anthranilate + Diphosphate <=> Anthranilate + 5-Phospho-alpha-D-ribose 1-diphosphate (R01073, EC 2.4.2.18). Catalysed by anthranilate phosphoribosyltransferase: trpD (LV704_03195).
(3) N-(5-Phospho-D-ribosyl)anthranilate <=> 1-(2-Carboxyphenylamino)-1-deoxy-D-ribulose 5-phosphate (R03509, EC 5.3.1.24). Catalysed by phosphoribosylanthranilate isomerase: LV704_03205.
(4) 1-(2-Carboxyphenylamino)-1-deoxy-D-ribulose 5-phosphate <=> Indoleglycerol phosphate. 1-(2-Carboxyphenylamino)-1-deoxy-D-ribulose 5-phosphate <=> Indoleglycerol phosphate + CO2 + H2O (R03508, EC 4.1.1.48). Catalysed by indole-3-glycerol phosphate synthase: trpC (LV704_03200).
(5) Indoleglycerol phosphate <=> L-Tryptophan. L-Serine + Indoleglycerol phosphate <=> L-Tryptophan + D-Glyceraldehyde 3-phosphate + H2O (R02722, EC 4.2.1.20). Catalysed by tryptophan synthase alpha chain: trpA (LV704_03215); tryptophan synthase beta chain: trpB (LV704_03210).

[Threonine biosynthesis, aspartate => homoserine => threonine (module M00018, complete in this genome)]
(1) L-Aspartate <=> 4-Phospho-L-aspartate. Reaction R00480 (LV704_06730, thrA), as in step 1 of module M00527.
(2) 4-Phospho-L-aspartate <=> L-Aspartate 4-semialdehyde. Reaction R02291 (LV704_09325), as in step 2 of module M00527.
(3) L-Aspartate 4-semialdehyde <=> L-Homoserine. L-Homoserine + NAD+ <=> L-Aspartate 4-semialdehyde + NADH + H+ (R01773, EC 1.1.1.3). Catalysed by bifunctional aspartokinase / homoserine dehydrogenase 1: thrA. Alternatively: L-Homoserine + NADP+ <=> L-Aspartate 4-semialdehyde + NADPH + H+ (R01775, EC 1.1.1.3). Catalysed by bifunctional aspartokinase / homoserine dehydrogenase 1: thrA.
(4) L-Homoserine <=> O-Phospho-L-homoserine. ATP + L-Homoserine <=> ADP + O-Phospho-L-homoserine (R01771, EC 2.7.1.39). Catalysed by homoserine kinase: LV704_01205.
(5) O-Phospho-L-homoserine <=> L-Threonine. O-Phospho-L-homoserine + H2O <=> L-Threonine + Orthophosphate (R01466, EC 4.2.3.1). Catalysed by threonine synthase: thrC (LV704_01210).

[Lycopene biosynthesis, geranylgeranyl-PP => lycopene (module M00097, complete in this genome)]
(1) Geranylgeranyl diphosphate <=> Prephytoene diphosphate. 2 Geranylgeranyl diphosphate <=> Diphosphate + Prephytoene diphosphate (R02065, EC 2.5.1.32). Catalysed by 15-cis-phytoene synthase: LV704_02675.
(2) Prephytoene diphosphate <=> 15-cis-Phytoene. Prephytoene diphosphate <=> Diphosphate + 15-cis-Phytoene (R04218, EC 2.5.1.32). Catalysed by 15-cis-phytoene synthase: LV704_02675.
(3) 15-cis-Phytoene <=> 15,9'-dicis-Phytofluene. Reaction R09653. No gene is listed for this step.
(4) 15,9'-dicis-Phytofluene <=> 9,15,9'-tricis-zeta-Carotene. Reaction R09654. No gene is listed for this step.
(5) 9,15,9'-tricis-zeta-Carotene <=> 9,9'-dicis-zeta-Carotene. Reaction R09655. No gene is listed for this step.
(6) 9,9'-dicis-zeta-Carotene <=> 7,9,9'-tricis-Neurosporene. Reaction R09656. No gene is listed for this step.
(7) 7,9,9'-tricis-Neurosporene <=> 7,9,7',9'-tetracis-Lycopene. Reaction R09658. No gene is listed for this step.
(8) 7,9,7',9'-tetracis-Lycopene <=> Lycopene. Reaction R07512. No gene is listed for this step.
(9) From the product of step 2: 15-cis-Phytoene <=> all-trans-Phytofluene. 15-cis-Phytoene + Acceptor <=> all-trans-Phytofluene + Reduced acceptor (R09692, EC 1.3.99.28, 1.3.99.29, 1.3.99.31). Catalysed by phytoene desaturase: crtI (LV704_02670).
(10) all-trans-Phytofluene <=> all-trans-zeta-Carotene. all-trans-Phytofluene + Acceptor <=> all-trans-zeta-Carotene + Reduced acceptor (R04787, EC 1.3.99.28, 1.3.99.29, 1.3.99.31). Catalysed by phytoene desaturase: crtI.
(11) all-trans-zeta-Carotene <=> all-trans-Neurosporene. all-trans-zeta-Carotene + Reduced acceptor + Oxygen <=> all-trans-Neurosporene + 2 H2O + Acceptor (R04798, EC 1.3.99.26, 1.3.99.28, 1.3.99.31). Catalysed by phytoene desaturase: crtI.
(12) all-trans-Neurosporene <=> Lycopene. all-trans-Neurosporene + Reduced acceptor + Oxygen <=> Lycopene + Acceptor + 2 H2O (R04800, EC 1.3.99.26, 1.3.99.31). Catalysed by phytoene desaturase: crtI.

[Leucine biosynthesis, 2-oxoisovalerate => 2-oxoisocaproate (module M00432, complete in this genome)]
(1) 3-Methyl-2-oxobutanoic acid + Acetyl-CoA <=> alpha-Isopropylmalate. alpha-Isopropylmalate + CoA <=> Acetyl-CoA + 3-Methyl-2-oxobutanoic acid + H2O (R01213, EC 2.3.3.13). Catalysed by 2-isopropylmalate synthase: LV704_16775.
(2) alpha-Isopropylmalate <=> (2R,3S)-3-Isopropylmalate. alpha-Isopropylmalate <=> 2-Isopropylmaleate + H2O (R03968, EC 4.2.1.33). Catalysed by 3-isopropylmalate/(R)-2-methylmalate dehydratase large subunit: leuC (LV704_17230); 3-isopropylmalate/(R)-2-methylmalate dehydratase small subunit: leuD (LV704_17225). Then: (2R,3S)-3-Isopropylmalate <=> 2-Isopropylmaleate + H2O (R04001, EC 4.2.1.33). Catalysed by 3-isopropylmalate/(R)-2-methylmalate dehydratase large subunit: leuC; 3-isopropylmalate/(R)-2-methylmalate dehydratase small subunit: leuD.
(3) (2R,3S)-3-Isopropylmalate => 4-Methyl-2-oxopentanoate. (2R,3S)-3-Isopropylmalate + NAD+ <=> (2S)-2-Isopropyl-3-oxosuccinate + NADH + H+ (R04426, EC 1.1.1.85). Catalysed by 3-isopropylmalate dehydrogenase: leuB (LV704_16770), leuB (LV704_17215). Then: 4-Methyl-2-oxopentanoate + CO2 <=> (2S)-2-Isopropyl-3-oxosuccinate (R01652). Non-enzymatic.

[dTDP-L-Rha biosynthesis, Glc-1P => dTDP-L-Rha (module M00793, complete in this genome)]
(1) D-Glucose 1-phosphate <=> dTDP-glucose. dTTP + D-Glucose 1-phosphate <=> Diphosphate + dTDP-glucose (R02328, EC 2.7.7.24). Catalysed by glucose-1-phosphate thymidylyltransferase: rfbA (LV704_05695), LV704_08390, LV704_13630.
(2) dTDP-glucose <=> dTDP-4-oxo-6-deoxy-D-glucose. dTDP-glucose <=> dTDP-4-oxo-6-deoxy-D-glucose + H2O (R06513, EC 4.2.1.46). Catalysed by dTDP-glucose 4,6-dehydratase: rfbB (LV704_05700), LV704_08585.
(3) dTDP-4-oxo-6-deoxy-D-glucose <=> dTDP-4-dehydro-beta-L-rhamnose (R06514, EC 5.1.3.13). Catalysed by dTDP-4-dehydrorhamnose 3,5-epimerase: rfbC (LV704_05690).
(4) dTDP-4-dehydro-beta-L-rhamnose <=> dTDP-L-rhamnose. dTDP-L-rhamnose + NADP+ <=> dTDP-4-dehydro-beta-L-rhamnose + NADPH + H+ (R02777, EC 1.1.1.133). Catalysed by dTDP-4-dehydrorhamnose reductase: rfbD (LV704_05685).

[Zeaxanthin biosynthesis, lycopene => beta-carotene => zeaxanthin (module M01045, complete in this genome)]
(1) Lycopene <=> gamma-Carotene (R05341, EC 5.5.1.19). Catalysed by lycopene beta-cyclase: LV704_07460.
(2) gamma-Carotene <=> beta-Carotene (R03824, EC 5.5.1.19). Catalysed by lycopene beta-cyclase: LV704_07460.
(3) beta-Carotene <=> beta-Cryptoxanthin. beta-Carotene + 2 Reduced ferredoxin + H+ + Oxygen <=> beta-Cryptoxanthin + 2 Oxidized ferredoxin + H2O (R07558, EC 1.14.15.24). Catalysed by beta-carotene 3-hydroxylase: LV704_02680.
(4) beta-Cryptoxanthin <=> Zeaxanthin. beta-Cryptoxanthin + 2 Reduced ferredoxin + H+ + Oxygen <=> Zeaxanthin + 2 Oxidized ferredoxin + H2O (R07559, EC 1.14.15.24). Catalysed by beta-carotene 3-hydroxylase: LV704_02680.

[C10-C20 isoprenoid biosynthesis, bacteria (module M00364, complete in this genome)]
(1) Dimethylallyl diphosphate + Isopentenyl diphosphate <=> Geranyl diphosphate. Dimethylallyl diphosphate + Isopentenyl diphosphate <=> Diphosphate + Geranyl diphosphate (R01658, EC 2.5.1.1). Catalysed by geranylgeranyl diphosphate synthase, type II: LV704_07465.
(2) Geranyl diphosphate + Isopentenyl diphosphate <=> trans,trans-Farnesyl diphosphate. Geranyl diphosphate + Isopentenyl diphosphate <=> Diphosphate + trans,trans-Farnesyl diphosphate (R02003, EC 2.5.1.10). Catalysed by geranylgeranyl diphosphate synthase, type II: LV704_07465.
(3) trans,trans-Farnesyl diphosphate + Isopentenyl diphosphate <=> Geranylgeranyl diphosphate. trans,trans-Farnesyl diphosphate + Isopentenyl diphosphate <=> Diphosphate + Geranylgeranyl diphosphate (R02061, EC 2.5.1.29). Catalysed by geranylgeranyl diphosphate synthase, type II: LV704_07465.

[Cysteine biosynthesis, serine => cysteine (module M00021, complete in this genome)]
(1) L-Serine <=> O-Acetyl-L-serine. L-Serine + Acetyl-CoA <=> O-Acetyl-L-serine + CoA (R00586, EC 2.3.1.30). Catalysed by serine O-acetyltransferase: LV704_18550.
(2) O-Acetyl-L-serine + Hydrogen sulfide <=> L-Cysteine. O-Acetyl-L-serine + Hydrogen sulfide <=> L-Cysteine + Acetate (R00897, EC 2.5.1.47). Catalysed by cysteine synthase: LV704_05980.

[Riboflavin biosynthesis, plants and bacteria, GTP => riboflavin/FMN/FAD (module M00125, partly present)]
(1) GTP <=> 2,5-Diamino-6-(5-phospho-D-ribosylamino)pyrimidin-4(3H)-one. GTP + 4 H2O <=> Formate + 2,5-Diamino-6-(5-phospho-D-ribosylamino)pyrimidin-4(3H)-one + 2 Orthophosphate (R00425, EC 3.5.4.25). Catalysed by 3,4-dihydroxy 2-butanone 4-phosphate synthase / GTP cyclohydrolase II: ribB (LV704_16965).
(2) 2,5-Diamino-6-(5-phospho-D-ribosylamino)pyrimidin-4(3H)-one <=> 5-Amino-6-(5'-phosphoribosylamino)uracil. 2,5-Diamino-6-(5-phospho-D-ribosylamino)pyrimidin-4(3H)-one + H2O <=> 5-Amino-6-(5'-phosphoribosylamino)uracil + Ammonia (R03459, EC 3.5.4.26). Catalysed by diaminohydroxyphosphoribosylaminopyrimidine deaminase / 5-amino-6-(5-phosphoribosylamino)uracil reductase: ribD (LV704_16465).
(3) 5-Amino-6-(5'-phosphoribosylamino)uracil <=> 5-Amino-6-(5'-phospho-D-ribitylamino)uracil. 5-Amino-6-(5'-phospho-D-ribitylamino)uracil + NADP+ <=> 5-Amino-6-(5'-phosphoribosylamino)uracil + NADPH + H+ (R03458, EC 1.1.1.193). Catalysed by diaminohydroxyphosphoribosylaminopyrimidine deaminase / 5-amino-6-(5-phosphoribosylamino)uracil reductase: ribD.
(4) 5-Amino-6-(5'-phospho-D-ribitylamino)uracil <=> 5-Amino-6-(1-D-ribitylamino)uracil. Reaction R07280. No gene is listed for this step.
(5) New starting compound: D-Ribulose 5-phosphate <=> L-3,4-Dihydroxybutan-2-one 4-phosphate. D-Ribulose 5-phosphate <=> L-3,4-Dihydroxybutan-2-one 4-phosphate + Formate (R07281, EC 4.1.99.12). Catalysed by 3,4-dihydroxy 2-butanone 4-phosphate synthase / GTP cyclohydrolase II: ribB.
(6) 5-Amino-6-(1-D-ribitylamino)uracil + L-3,4-Dihydroxybutan-2-one 4-phosphate <=> 6,7-Dimethyl-8-(D-ribityl)lumazine. 5-Amino-6-(1-D-ribitylamino)uracil + L-3,4-Dihydroxybutan-2-one 4-phosphate <=> 6,7-Dimethyl-8-(D-ribityl)lumazine + 2 H2O + Orthophosphate (R04457, EC 2.5.1.78). Catalysed by 6,7-dimethyl-8-ribityllumazine synthase: ribH (LV704_15075).
(7) 6,7-Dimethyl-8-(D-ribityl)lumazine <=> Riboflavin. 2 6,7-Dimethyl-8-(D-ribityl)lumazine <=> Riboflavin + 5-Amino-6-(1-D-ribitylamino)uracil (R00066, EC 2.5.1.9). Catalysed by riboflavin synthase: LV704_09175.
(8) Riboflavin <=> FMN. ATP + Riboflavin <=> ADP + FMN (R00549, EC 2.7.1.26). Catalysed by riboflavin kinase / FMN adenylyltransferase: LV704_06630.
(9) FMN <=> FAD. ATP + FMN <=> Diphosphate + FAD (R00161, EC 2.7.7.2). Catalysed by riboflavin kinase / FMN adenylyltransferase: LV704_06630.

[Menaquinone biosynthesis, chorismate (+ polyprenyl-PP) => menaquinol (module M00116, partly present)]
(1) Chorismate <=> Isochorismate (R01717, EC 5.4.4.2). Catalysed by isochorismate synthase: LV704_19275.
(2) Isochorismate <=> 2-Succinyl-5-enolpyruvyl-6-hydroxy-3-cyclohexene-1-carboxylate. Isochorismate + 2-Oxoglutarate <=> 2-Succinyl-5-enolpyruvyl-6-hydroxy-3-cyclohexene-1-carboxylate + CO2 (R08165, EC 2.2.1.9). Catalysed by 2-succinyl-5-enolpyruvyl-6-hydroxy-3-cyclohexene-1-carboxylate synthase: menD (LV704_19270).
(3) 2-Succinyl-5-enolpyruvyl-6-hydroxy-3-cyclohexene-1-carboxylate <=> (1R,6R)-6-Hydroxy-2-succinylcyclohexa-2,4-diene-1-carboxylate. Reaction R08166. No gene is listed for this step.
(4) (1R,6R)-6-Hydroxy-2-succinylcyclohexa-2,4-diene-1-carboxylate <=> 2-Succinylbenzoate. 2-Succinylbenzoate + H2O <=> (1R,6R)-6-Hydroxy-2-succinylcyclohexa-2,4-diene-1-carboxylate (R04031, EC 4.2.1.113). Catalysed by o-succinylbenzoate synthase: LV704_19235.
(5) 2-Succinylbenzoate <=> 2-Succinylbenzoyl-CoA. ATP + 2-Succinylbenzoate + CoA <=> AMP + Diphosphate + 2-Succinylbenzoyl-CoA (R04030, EC 6.2.1.26). Catalysed by o-succinylbenzoate---CoA ligase: LV704_19225.
(6) 2-Succinylbenzoyl-CoA <=> 1,4-Dihydroxy-2-naphthoyl-CoA. 2-Succinylbenzoyl-CoA <=> 1,4-Dihydroxy-2-naphthoyl-CoA + H2O (R07263, EC 4.1.3.36). Catalysed by naphthoate synthase: LV704_18405.
(7) 1,4-Dihydroxy-2-naphthoyl-CoA <=> 1,4-Dihydroxy-2-naphthoate. 1,4-Dihydroxy-2-naphthoyl-CoA + H2O <=> 1,4-Dihydroxy-2-naphthoate + CoA (R07262, EC 3.1.2.28). Catalysed by 1,4-dihydroxy-2-naphthoyl-CoA hydrolase: LV704_19280.
(8) 1,4-Dihydroxy-2-naphthoate + all-trans-Polyprenyl diphosphate <=> Demethylmenaquinol. all-trans-Polyprenyl diphosphate + 1,4-Dihydroxy-2-naphthoate <=> Demethylmenaquinol + Diphosphate + CO2 (R10757, EC 2.5.1.74). Catalysed by 1,4-dihydroxy-2-naphthoate polyprenyltransferase: menA (LV704_19250).
(9) Demethylmenaquinol <=> Menaquinol. Demethylmenaquinol + S-Adenosyl-L-methionine <=> Menaquinol + S-Adenosyl-L-homocysteine (R09736, EC 2.1.1.163). Catalysed by demethylmenaquinone methyltransferase / 2-methoxy-6-polyprenyl-1,4-benzoquinol methylase: ubiE (LV704_03735).

[Siroheme biosynthesis, glutamyl-tRNA => siroheme (module M00846, partly present)]
(1) L-Glutamyl-tRNA(Glu) <=> (S)-4-Amino-5-oxopentanoate. Reaction R04109 (hemA), as in step 2 of module M00121.
(2) (S)-4-Amino-5-oxopentanoate <=> 5-Aminolevulinate. Reaction R02272 (hemL), as in step 3 of module M00121.
(3) 5-Aminolevulinate <=> Porphobilinogen. Reaction R00036 (hemB), as in step 4 of module M00121.
(4) Porphobilinogen <=> Hydroxymethylbilane. Reaction R00084 (hemC), as in step 5 of module M00121.
(5) Hydroxymethylbilane <=> Uroporphyrinogen III. Reaction R03165 (LV704_07935, LV704_10735), as in step 6 of module M00121.
(6) Uroporphyrinogen III <=> Precorrin 2. 2 S-Adenosyl-L-methionine + Uroporphyrinogen III <=> 2 S-Adenosyl-L-homocysteine + Precorrin 2 (R03194, EC 2.1.1.107). Catalysed by uroporphyrin-III C-methyltransferase: cobA (LV704_04390), cobA (LV704_07075).
(7) Precorrin 2 <=> Sirohydrochlorin. Precorrin 2 + NAD+ <=> Sirohydrochlorin + NADH + H+ (R03947, EC 1.3.1.76). Catalysed by precorrin-2 dehydrogenase: LV704_06530, LV704_07050.
(8) Sirohydrochlorin <=> Siroheme. Reaction R02864. No gene is listed for this step.

[Shikimate pathway, phosphoenolpyruvate + erythrose-4P => chorismate (module M00022, partly present)]
(1) Phosphoenolpyruvate + D-Erythrose 4-phosphate <=> 2-Dehydro-3-deoxy-D-arabino-heptonate 7-phosphate. Reaction R01826. No gene is listed for this step.
(2) 2-Dehydro-3-deoxy-D-arabino-heptonate 7-phosphate <=> 3-Dehydroquinate. 2-Dehydro-3-deoxy-D-arabino-heptonate 7-phosphate <=> 3-Dehydroquinate + Orthophosphate (R03083, EC 4.2.3.4). Catalysed by 3-dehydroquinate synthase: aroB (LV704_18780).
(3) 3-Dehydroquinate <=> 3-Dehydroshikimate. 3-Dehydroquinate <=> 3-Dehydroshikimate + H2O (R03084, EC 4.2.1.10). Catalysed by 3-dehydroquinate dehydratase II: aroQ (LV704_01445).
(4) 3-Dehydroshikimate <=> Shikimate. Reaction R02413. No gene is listed for this step.
(5) Shikimate <=> Shikimate 3-phosphate. ATP + Shikimate <=> ADP + Shikimate 3-phosphate (R02412, EC 2.7.1.71). Catalysed by shikimate kinase: LV704_01905.
(6) Shikimate 3-phosphate <=> 5-O-(1-Carboxyvinyl)-3-phosphoshikimate. Phosphoenolpyruvate + Shikimate 3-phosphate <=> Orthophosphate + 5-O-(1-Carboxyvinyl)-3-phosphoshikimate (R03460, EC 2.5.1.19). Catalysed by 3-phosphoshikimate 1-carboxyvinyltransferase: LV704_04225.
(7) 5-O-(1-Carboxyvinyl)-3-phosphoshikimate <=> Chorismate. 5-O-(1-Carboxyvinyl)-3-phosphoshikimate <=> Chorismate + Orthophosphate (R01714, EC 4.2.3.5). Catalysed by chorismate synthase: aroC (LV704_17495).

[Glyoxylate cycle (module M00012, partly present)]
(1) Acetyl-CoA + Oxaloacetate <=> Citrate. Citrate + CoA <=> Acetyl-CoA + H2O + Oxaloacetate (R00351, EC 2.3.3.1). Catalysed by citrate synthase: LV704_12755.
(2) Citrate <=> cis-Aconitate. Citrate <=> cis-Aconitate + H2O (R01325, EC 4.2.1.3). Catalysed by aconitate hydratase A / 2-methylisocitrate dehydratase: LV704_02695.
(3) cis-Aconitate <=> Isocitrate. Isocitrate <=> cis-Aconitate + H2O (R01900, EC 4.2.1.3). Catalysed by aconitate hydratase A / 2-methylisocitrate dehydratase: LV704_02695.
(4) Isocitrate <=> Glyoxylate. Reaction R00479. No gene is listed for this step.
(5) Acetyl-CoA + Glyoxylate => (S)-Malate. Reaction R00472 or R00473 then R10612. No gene is listed for this step.
(6) (S)-Malate <=> Oxaloacetate. (S)-Malate + NAD+ <=> Oxaloacetate + NADH + H+ (R00342, EC 1.1.1.37). Catalysed by malate dehydrogenase: mdh (LV704_13370).

[Pantothenate biosynthesis, valine/L-aspartate => pantothenate (module M00119, partly present)]
(1) L-Valine <=> 3-Methyl-2-oxobutanoic acid. Reaction R01214 (LV704_14340, LV704_19475), as in step 5 of module M00019.
(2) 3-Methyl-2-oxobutanoic acid <=> 2-Dehydropantoate. 5,10-Methylenetetrahydrofolate + 3-Methyl-2-oxobutanoic acid + H2O <=> Tetrahydrofolate + 2-Dehydropantoate (R01226, EC 2.1.2.11). Catalysed by 3-methyl-2-oxobutanoate hydroxymethyltransferase: panB (LV704_16790).
(3) 2-Dehydropantoate <=> (R)-Pantoate. Reaction R02472. No gene is listed for this step.
(4) New starting compound: L-Aspartate <=> beta-Alanine. L-Aspartate <=> beta-Alanine + CO2 (R00489, EC 4.1.1.11). Catalysed by aspartate 1-decarboxylase: LV704_10250.
(5) (R)-Pantoate + beta-Alanine <=> Pantothenate. ATP + (R)-Pantoate + beta-Alanine <=> AMP + Diphosphate + Pantothenate (R02473, EC 6.3.2.1). Catalysed by pantoate--beta-alanine ligase: panC (LV704_10255).

[C5 isoprenoid biosynthesis, mevalonate pathway (module M00095, partly present)]
(1) Acetyl-CoA <=> Acetoacetyl-CoA. 2 Acetyl-CoA <=> CoA + Acetoacetyl-CoA (R00238, EC 2.3.1.16, 2.3.1.9). Catalysed by acetyl-CoA C-acetyltransferase: LV704_01165; acetyl-CoA acyltransferase: LV704_15810.
(2) Acetoacetyl-CoA + Acetyl-CoA <=> (S)-3-Hydroxy-3-methylglutaryl-CoA. Reaction R01978. No gene is listed for this step.
(3) (S)-3-Hydroxy-3-methylglutaryl-CoA <=> (R)-Mevalonate. Reaction R02082. No gene is listed for this step.
(4) (R)-Mevalonate <=> (R)-5-Phosphomevalonate. ATP + (R)-Mevalonate <=> ADP + (R)-5-Phosphomevalonate (R02245, EC 2.7.1.36). Catalysed by mevalonate kinase: LV704_11060.
(5) (R)-5-Phosphomevalonate <=> (R)-5-Diphosphomevalonate. Reaction R03245. No gene is listed for this step.
(6) (R)-5-Diphosphomevalonate <=> Isopentenyl diphosphate. ATP + (R)-5-Diphosphomevalonate <=> ADP + Orthophosphate + Isopentenyl diphosphate + CO2 (R01121, EC 4.1.1.33). Catalysed by diphosphomevalonate decarboxylase: LV704_11055.
(7) Isopentenyl diphosphate <=> Dimethylallyl diphosphate (R01123, EC 5.3.3.2). Catalysed by isopentenyl-diphosphate Delta-isomerase: idi (LV704_02965).

[Ornithine-ammonia cycle (module M00978, partly present)]
(1) Ammonia <=> L-Glutamine. ATP + L-Glutamate + Ammonia <=> ADP + Orthophosphate + L-Glutamine (R00253, EC 6.3.1.2). Catalysed by glutamine synthetase: LV704_14200, LV704_14205.
(2) L-Glutamine <=> Carbamoyl phosphate. 2 ATP + L-Glutamine + HCO3- + H2O <=> 2 ADP + Orthophosphate + L-Glutamate + Carbamoyl phosphate (R00575, EC 6.3.5.5). Catalysed by carbamoyl-phosphate synthase large subunit: LV704_00045, carB (LV704_15990); carbamoyl-phosphate synthase small subunit: carA (LV704_12740).
(3) Carbamoyl phosphate <=> L-Citrulline. Reaction R01398. No gene is listed for this step.
(4) L-Citrulline <=> N-(L-Arginino)succinate. ATP + L-Citrulline + L-Aspartate <=> AMP + Diphosphate + N-(L-Arginino)succinate (R01954, EC 6.3.4.5). Catalysed by argininosuccinate synthase: LV704_11150.
(5) N-(L-Arginino)succinate <=> L-Arginine. N-(L-Arginino)succinate <=> Fumarate + L-Arginine (R01086, EC 4.3.2.1). Catalysed by argininosuccinate lyase: argH (LV704_11105).
(6) L-Arginine <=> CO2 + Ammonia. Reaction R13308. No gene is listed for this step.

[Phenylalanine biosynthesis, chorismate => phenylpyruvate => phenylalanine (module M00024, partly present)]
(1) Chorismate <=> Prephenate (R01715, EC 5.4.99.5). Catalysed by chorismate mutase: LV704_04270.
(2) Prephenate <=> Phenylpyruvate. Prephenate <=> Phenylpyruvate + H2O + CO2 (R01373, EC 4.2.1.51). Catalysed by prephenate dehydratase: LV704_04285.
(3) Phenylpyruvate <=> L-Phenylalanine. L-Phenylalanine + 2-Oxoglutarate <=> Phenylpyruvate + L-Glutamate (R00694, EC 2.6.1.1, 2.6.1.9). Catalysed by aspartate aminotransferase: LV704_03385, LV704_03715; histidinol-phosphate aminotransferase: hisC, LV704_17130.

[Lutein biosynthesis, plants, lycopene => lutein (module M01040, partly present)]
(1) Lycopene <=> delta-Carotene. Reaction R06963. No gene is listed for this step.
(2) delta-Carotene <=> alpha-Carotene (R06962, EC 5.5.1.19). Catalysed by lycopene beta-cyclase: LV704_07460.
(3) alpha-Carotene <=> Zeinoxanthin. alpha-Carotene + 2 Reduced ferredoxin + H+ + Oxygen <=> Zeinoxanthin + 2 Oxidized ferredoxin + H2O (R07530, EC 1.14.15.24). Catalysed by beta-carotene 3-hydroxylase: LV704_02680.
(4) Zeinoxanthin <=> Lutein. Reaction R07531. No gene is listed for this step.

[Further reactions]
* OPC8-CoA <=> trans-2-Enoyl-OPC8-CoA. OPC8-CoA + FAD <=> trans-2-Enoyl-OPC8-CoA + FADH2 (R07888, EC 1.3.3.6). Catalysed by acyl-CoA oxidase: LV704_04970.
* 3-Oxo-OPC8-CoA <=> OPC6-CoA. OPC6-CoA + Acetyl-CoA <=> CoA + 3-Oxo-OPC8-CoA (R07891, EC 2.3.1.16). Catalysed by acetyl-CoA acyltransferase: LV704_15810.
* OPC6-CoA <=> trans-2-Enoyl-OPC6-CoA. OPC6-CoA + FAD <=> trans-2-Enoyl-OPC6-CoA + FADH2 (R07892, EC 1.3.3.6). Catalysed by acyl-CoA oxidase: LV704_04970.
* 3-Oxo-OPC6-CoA <=> OPC4-CoA. OPC4-CoA + Acetyl-CoA <=> CoA + 3-Oxo-OPC6-CoA (R07895, EC 2.3.1.16). Catalysed by acetyl-CoA acyltransferase: LV704_15810.
* OPC4-CoA <=> trans-2-Enoyl-OPC4-CoA. OPC4-CoA + FAD <=> trans-2-Enoyl-OPC4-CoA + FADH2 (R07896, EC 1.3.3.6). Catalysed by acyl-CoA oxidase: LV704_04970.
* 3-Oxo-OPC4-CoA <=> (+)-7-Isojasmonic acid CoA. (+)-7-Isojasmonic acid CoA + Acetyl-CoA <=> CoA + 3-Oxo-OPC4-CoA (R07899, EC 2.3.1.16). Catalysed by acetyl-CoA acyltransferase: LV704_15810.
* (S)-3-Hydroxy-3-methylglutaryl-CoA <=> (R)-Mevalonate. (R)-Mevalonate + CoA + 2 NAD+ <=> (S)-3-Hydroxy-3-methylglutaryl-CoA + 2 NADH + 2 H+ (R02081, EC 1.1.1.88). Catalysed by hydroxymethylglutaryl-CoA reductase: LV704_11340.
* Glycine <=> L-Serine. 5,10-Methylenetetrahydrofolate + Glycine + H2O <=> Tetrahydrofolate + L-Serine (R00945, EC 2.1.2.1). Catalysed by glycine hydroxymethyltransferase: LV704_16670.
* Glycine <=> Ammonia. Glycine + Tetrahydrofolate + NAD+ <=> 5,10-Methylenetetrahydrofolate + Ammonia + CO2 + NADH + H+ (R01221, EC 1.4.1.27). Catalysed by glycine cleavage system P protein (glycine dehydrogenase): gcvP (LV704_12335); dihydrolipoyl dehydrogenase: lpdA (LV704_01435), lpdA (LV704_17030); glycine cleavage system T protein (aminomethyltransferase): gcvT (LV704_01215); glycine cleavage system H protein: gcvH (LV704_04935).
* 2-Methoxy-6-all-trans-polyprenyl-1,4-benzoquinol <=> 5-Methoxy-2-methyl-3-(all-trans-polyprenyl)benzene-1,4-diol. S-Adenosyl-L-methionine + 2-Methoxy-6-all-trans-polyprenyl-1,4-benzoquinol <=> S-Adenosyl-L-homocysteine + 5-Methoxy-2-methyl-3-(all-trans-polyprenyl)benzene-1,4-diol (R09737, EC 2.1.1.201). Catalysed by demethylmenaquinone methyltransferase / 2-methoxy-6-polyprenyl-1,4-benzoquinol methylase: ubiE.
* D-Fructose 6-phosphate <=> D-Mannose 6-phosphate. D-Mannose 6-phosphate <=> D-Fructose 6-phosphate (R00772, EC 5.3.1.8). Catalysed by mannose-6-phosphate isomerase: LV704_02955.
* D-Mannose 6-phosphate <=> D-Mannose 1-phosphate (R01818, EC 5.4.2.8). Catalysed by phosphomannomutase: glmM (LV704_17435).
* D-Mannose 1-phosphate <=> GDP-mannose. GTP + D-Mannose 1-phosphate <=> Diphosphate + GDP-mannose (R00885, EC 2.7.7.13). Catalysed by mannose-1-phosphate guanylyltransferase: LV704_12295.
* D-Glyceraldehyde 3-phosphate + Pyruvate <=> 1-Deoxy-D-xylulose 5-phosphate. Pyruvate + D-Glyceraldehyde 3-phosphate <=> 1-Deoxy-D-xylulose 5-phosphate + CO2 (R05636, EC 2.2.1.7). Catalysed by 1-deoxy-D-xylulose-5-phosphate synthase: dxs (LV704_07535).
* Anthraniloyl-CoA <=> 2-Methylquinolin-4-ol. Anthraniloyl-CoA + 2 Malonyl-CoA <=> 2-Methylquinolin-4-ol + 3 CO2 + 3 CoA (R12049, EC 2.3.1.-). Catalysed by acyl carrier protein: LV704_09605, LV704_17680.
* Indoleglycerol phosphate <=> Indole. Indoleglycerol phosphate <=> Indole + D-Glyceraldehyde 3-phosphate (R02340, EC 4.2.1.20). Catalysed by tryptophan synthase alpha chain: trpA; tryptophan synthase beta chain: trpB.
